blankName (saracardoso/Metabolic_Models): ROS detoxification
Organism: Homo sapiens
10 reactions and 4 genes.

reaction | equation | compartment | EC | gene rule | PMID
MAR03960 | 2 H+ + 2 O2- -> H2O2 + O2 | cytosol | 1.15.1.1 | SOD3 or SOD2 or SOD1 | 17603022, 6240978, 7876265 Closed in the default model.
MAR03980 | 2 H2O2 -> 2 H2O + O2 | cytosol | 1.11.1.6 | CAT | 12054464, 1657986
MAR03982 | 2 H2O2 -> 2 H2O + O2 | mitochondria | 1.11.1.6 | CAT | 12054464, 1657986
MAR04767 | bilirubin + bilirubin-bisglucuronoside -> 2 bilirubin-monoglucuronoside | endoplasmic reticulum | 2.4.1.95 | - | -
MAR06608 | hydroxide -> hydroxyl radical | cytosol | - | - | - Closed in the default model.
MAR08409 | 2 H+ + 2 O2- -> H2O2 + O2 | extracellular | 1.15.1.1 | SOD3 | - Closed in the default model.
MAR08410 | 2 H+ + 2 O2- -> H2O2 + O2 | mitochondria | 1.15.1.1 | SOD2 | -
MAR08413 | 2 H+ + 2 O2- -> H2O2 + O2 | nucleus | 1.15.1.1 | SOD1 | -
MAR08415 | 2 H+ + 2 O2- -> H2O2 + O2 | peroxisome | 1.15.1.1 | SOD1 | -
Catalase | 2 H2O2 -> 2 H2O + O2 | endoplasmic reticulum | - | - | -

Genes: SOD3, SOD2, SOD1, CAT